One subsystem of GCA_030284685.1 (dienerlab/2026_strain_course), a genome-scale metabolic model of an organism or community that the file does not name: 7 reactions and 3 genes.

1. UTP:alpha-D-glucose-1-phosphate uridylyltransferase, EC 2.7.7.64, 2.7.7.9
   UTP + Glucose-1-phosphate ⇌ PPi + UDP-glucose  (cytosol)
   Genes: JASUZV010000010_1_48

2. alpha-D-Glucose 1-phosphate 1,6-phosphomutase, EC 5.4.2.2
   Glucose-1-phosphate ⇌ D-glucose-6-phosphate  (cytosol)
   Genes: JASUZV010000001_1_78

3. D-Ribose 1,5-phosphomutase, EC 5.4.2.7
   Ribose 1-phosphate ⇌ ribose-5-phosphate  (cytosol)
   Genes: JASUZV010000001_1_78 or JASUZV010000003_1_48

4. alpha-D-Hexose 1-phosphate 1,6-phosphomutase, EC 5.4.2.2
   alpha-D-Hexose 1-phosphate ⇌ alpha-D-Hexose 6-phosphate  (cytosol)
   Genes: JASUZV010000001_1_78

5. UTP:beta-L-arabinose-1-phosphate uridylyltransferase, EC 2.7.7.64, 2.7.7.9
   UTP + beta-L-Arabinose 1-phosphate ⇌ PPi + UDP-L-arabinose  (cytosol)
   Genes: JASUZV010000010_1_48

6. alpha-D-glucose 1,6-phosphomutase, EC 5.4.2.2
   Glucose-1-phosphate ⇌ beta-D-Glucose 6-phosphate  (cytosol)
   Genes: JASUZV010000001_1_78

7. D-Ribose 1,5-phosphomutase, EC 5.4.2.7
   Ribose 1-phosphate ⇌ alpha-D-Ribose 5-phosphate  (cytosol)
   Genes: JASUZV010000001_1_78 or JASUZV010000003_1_48

Genes: JASUZV010000010_1_48, JASUZV010000001_1_78, JASUZV010000003_1_48

Subsystem: UDP-alpha-D-glucose biosynthesis I